Model Exported from COBRA Toolbox (emilpaulitz/PCM): MetaCyc:salicylate biosynthesis I
Organism: an organism or community that the file does not name
4 reactions and 2 genes.

reaction | equation | compartment | EC | gene rule | PMID
R01717_EXP_1: chorismate hydroxymutase | 2 H+, proton + Chorismate + 2.85024 prot_Q9M9V6 => Isochorismate | chloroplast | 5.4.4.2 | At1g18870 | -
R01717_REV_EXP_1: chorismate hydroxymutase (reversible) | Isochorismate + 9.62747 prot_Q9M9V6 => 2 H+, proton + Chorismate | chloroplast | 5.4.4.2 | At1g18870 | -
R01717_EXP_2: chorismate hydroxymutase | 2 H+, proton + Chorismate + 2.85887 prot_Q9S7H8 => Isochorismate | chloroplast | 5.4.4.2 | At1g74710 | -
R01717_REV_EXP_2: chorismate hydroxymutase (reversible) | Isochorismate + 9.65664 prot_Q9S7H8 => 2 H+, proton + Chorismate | chloroplast | 5.4.4.2 | At1g74710 | -